AGORA2 Lactobacillus reuteri mlc3: Fatty acid synthesis
Organism: Lactobacillus reuteri mlc3
100 reactions and 5 genes.
Reactions are grouped by the subsystem they have in other AGORA2 strains.

1. 2-methylpropionyl-ACPmalonyl-[acyl-carrier-protein] C-acyltransferase (decarboxylating) (3OAS2M3), EC 2.3.1.41
   2-methylpropionyl-ACP,isobutyryl-ACP + H+ + Malonyl-[acyl-carrier protein] => 4-methyl-3-oxo-pentanoyl-ACP + acyl carrier protein + CO2  (cytoplasm)
   Genes: ECM_RS0100945 and unknown gene

2. 4-methyl-3-oxo-pentanoyl-ACPNADP+ oxidoreductase (3OAR4M5), EC 1.1.1.100
   4-methyl-3-oxo-pentanoyl-ACP + H+ + NADPH <=> 4-methyl-3-hydroxy-pentanoyl-ACP + NADP+  (cytoplasm)
   Genes: ECM_RS0108190 or ECM_RS0100940

3. 3-methylbutanoyl-ACPmalonyl-[acyl-carrier-protein] C-acyltransferase (decarboxylating) (3OAS3M4), EC 2.3.1.41
   3-methylbutanoyl-ACP,isovaleryl-ACP + H+ + Malonyl-[acyl-carrier protein] => 5-methyl-3-oxo-hexanoyl-ACP + acyl carrier protein + CO2  (cytoplasm)
   Genes: ECM_RS0100945 and unknown gene

4. 5-methyl-3-oxo-hexanoyl-ACPNADP+ oxidoreductase (3OAR5M6), EC 1.1.1.100
   5-methyl-3-oxo-hexanoyl-ACP + H+ + NADPH <=> 5-methyl-3-hydroxy-hexanoyl-ACP + NADP+  (cytoplasm)
   Genes: ECM_RS0108190 or ECM_RS0100940

5. 5-methyl-3-hydroxy-hexanoyl-ACP hydro-lyase (3HAD5M6), EC 4.2.1.59
   5-methyl-3-hydroxy-hexanoyl-ACP => 5-methyl-trans-hex-2-enoyl-ACP + H2O  (cytoplasm)

6. 5-methyl-trans-hex-2-enoyl-ACPNAD+ oxidoreductase (A-specific) (EAR5M6x), EC 1.3.1.9
   5-methyl-trans-hex-2-enoyl-ACP + H+ + NADH => 5-methyl-hexanoyl-ACP + NAD+  (cytoplasm)
   Genes: ECM_RS0100975

7. 5-methyl-hexanoyl-ACPmalonyl-[acyl-carrier-protein] C-acyltransferase (decarboxylating) (3OAS5M6), EC 2.3.1.41
   5-methyl-hexanoyl-ACP + H+ + Malonyl-[acyl-carrier protein] => 7-methyl-3-oxo-octanoyl-ACP + acyl carrier protein + CO2  (cytoplasm)
   Genes: ECM_RS0100945 and unknown gene

8. 7-methyl-3-oxo-octanoyl-ACPNADP+ oxidoreductase (3OAR7M8), EC 1.1.1.100
   7-methyl-3-oxo-octanoyl-ACP + H+ + NADPH <=> 7-methyl-3-hydroxy-octanoyl-ACP + NADP+  (cytoplasm)
   Genes: ECM_RS0108190 or ECM_RS0100940

9. 7-methyl-3-hydroxy-octanoyl-ACP hydro-lyase (3HAD7M8), EC 4.2.1.59
   7-methyl-3-hydroxy-octanoyl-ACP => 7-methyl-trans-oct-2-enoyl-ACP + H2O  (cytoplasm)

10. 7-methyl-trans-oct-2-enoyl-ACPNAD+ oxidoreductase (A-specific) (EAR7M8x), EC 1.3.1.9
   7-methyl-trans-oct-2-enoyl-ACP + H+ + NADH => 7-methyl-octanoyl-ACP + NAD+  (cytoplasm)
   Genes: ECM_RS0100975

11. 7-methyl-octanoyl-ACPmalonyl-[acyl-carrier-protein] C-acyltransferase (decarboxylating) (3OAS7M8), EC 2.3.1.41
   7-methyl-octanoyl-ACP + H+ + Malonyl-[acyl-carrier protein] => 9-methyl-3-oxo-decanoyl-ACP + acyl carrier protein + CO2  (cytoplasm)
   Genes: ECM_RS0100945 and unknown gene

12. 9-methyl-3-oxo-decanoyl-ACPNADP+ oxidoreductase (3OAR9M10), EC 1.1.1.100
   9-methyl-3-oxo-decanoyl-ACP + H+ + NADPH <=> 9-methyl-3-hydroxy-decanoyl-ACP + NADP+  (cytoplasm)
   Genes: ECM_RS0108190 or ECM_RS0100940

13. 9-methyl-3-hydroxy-decanoyl-ACP hydro-lyase (3HAD9M10), EC 4.2.1.59
   9-methyl-3-hydroxy-decanoyl-ACP => 9-methyl-trans-dec-2-enoyl-ACP + H2O  (cytoplasm)

14. 9-methyl-trans-dec-2-enoyl-ACPNAD+ oxidoreductase (A-specific) (EAR9M10x), EC 1.3.1.9
   9-methyl-trans-dec-2-enoyl-ACP + H+ + NADH => 9-methyl-decanoyl-ACP + NAD+  (cytoplasm)
   Genes: ECM_RS0100975

15. 9-methyl-decanoyl-ACPmalonyl-[acyl-carrier-protein] C-acyltransferase (decarboxylating) (3OAS9M10), EC 2.3.1.41
   9-methyl-decanoyl-ACP + H+ + Malonyl-[acyl-carrier protein] => 11-methyl-3-oxo-dodecanoyl-ACP + acyl carrier protein + CO2  (cytoplasm)
   Genes: ECM_RS0100945 and unknown gene

16. 11-methyl-3-oxo-dodecanoyl-ACPNADP+ oxidoreductase (3OAR11M12), EC 1.1.1.100
   11-methyl-3-oxo-dodecanoyl-ACP + H+ + NADPH <=> 11-methyl-3-hydroxy-dodecanoyl-ACP + NADP+  (cytoplasm)
   Genes: ECM_RS0100940 or ECM_RS0108190

17. 11-methyl-3-hydroxy-dodecanoyl-ACP hydro-lyase (3HAD11M12), EC 4.2.1.59
   11-methyl-3-hydroxy-dodecanoyl-ACP => 11-methyl-trans-dodec-2-enoyl-ACP + H2O  (cytoplasm)

18. 11-methyl-trans-dodec-2-enoyl-ACPNAD+ oxidoreductase (A-specific) (EAR11M12x), EC 1.3.1.9
   11-methyl-trans-dodec-2-enoyl-ACP + H+ + NADH => 11-methyl-dodecanoyl-ACP + NAD+  (cytoplasm)
   Genes: ECM_RS0100975

19. 11-methyl-dodecanoyl-ACPmalonyl-[acyl-carrier-protein] C-acyltransferase (decarboxylating) (3OAS11M12), EC 2.3.1.41
   11-methyl-dodecanoyl-ACP + H+ + Malonyl-[acyl-carrier protein] => 13-methyl-3-oxo-tetra-decanoyl-ACP + acyl carrier protein + CO2  (cytoplasm)
   Genes: unknown gene and ECM_RS0100945

20. 13-methyl-3-oxo-tetra-decanoyl-ACPNADP+ oxidoreductase (3OAR13M14), EC 1.1.1.100
   13-methyl-3-oxo-tetra-decanoyl-ACP + H+ + NADPH <=> 13-methyl-3-hydroxy-tetra-decanoyl-ACP + NADP+  (cytoplasm)
   Genes: ECM_RS0108190 or ECM_RS0100940

21. 13-methyl-3-hydroxy-tetra-decanoyl-ACP hydro-lyase (3HAD13M14), EC 4.2.1.59
   13-methyl-3-hydroxy-tetra-decanoyl-ACP => 13-methyl-trans-tetra-dec-2-enoyl-ACP + H2O  (cytoplasm)

22. 13-methyl-trans-tetra-dec-2-enoyl-ACPNAD+ oxidoreductase (A-specific) (EAR13M14x), EC 1.3.1.9
   13-methyl-trans-tetra-dec-2-enoyl-ACP + H+ + NADH => 13-methyl-tetra-decanoyl-ACP + NAD+  (cytoplasm)
   Genes: ECM_RS0100975

23. 13-methyl-tetra-decanoyl-ACPmalonyl-[acyl-carrier-protein] C-acyltransferase (decarboxylating) (3OAS13M14), EC 2.3.1.41
   13-methyl-tetra-decanoyl-ACP + H+ + Malonyl-[acyl-carrier protein] => 15-methyl-3-oxo-hexa-decanoyl-ACP + acyl carrier protein + CO2  (cytoplasm)
   Genes: unknown gene and ECM_RS0100945

24. 15-methyl-3-oxo-hexa-decanoyl-ACPNADP+ oxidoreductase (3OAR15M16), EC 1.1.1.100
   15-methyl-3-oxo-hexa-decanoyl-ACP + H+ + NADPH <=> 15-methyl-3-hydroxy-hexa-decanoyl-ACP + NADP+  (cytoplasm)
   Genes: ECM_RS0108190 or ECM_RS0100940

25. 15-methyl-3-hydroxy-hexa-decanoyl-ACP hydro-lyase (3HAD15M16), EC 4.2.1.59
   15-methyl-3-hydroxy-hexa-decanoyl-ACP => 15-methyl-trans-hexa-dec-2-enoyl-ACP + H2O  (cytoplasm)

26. 15-methyl-trans-hexa-dec-2-enoyl-ACPNAD+ oxidoreductase (A-specific) (EAR15M16x), EC 1.3.1.9
   15-methyl-trans-hexa-dec-2-enoyl-ACP + H+ + NADH => 15-methyl-hexa-decanoyl-ACP + NAD+  (cytoplasm)
   Genes: ECM_RS0100975

27. 4-methyl-3-oxo-hexanoyl-ACPmalonyl-[acyl-carrier-protein] C-acyltransferase (decarboxylating) (3OAS4M3O6), EC 2.3.1.41
   2-methylbutanoyl-ACP,2-methylbutyryl-ACP + H+ + Malonyl-[acyl-carrier protein] => 4-methyl-3-oxo-hexanoyl-ACP + acyl carrier protein + CO2  (cytoplasm)
   Genes: unknown gene and ECM_RS0100945

28. 4-methyl-3-oxo-hexanoyl-ACPNADP+ oxidoreductase (3OAR4M6), EC 1.1.1.100
   4-methyl-3-oxo-hexanoyl-ACP + H+ + NADPH <=> 4-methyl-3-hydroxy-hexanoyl-ACP + NADP+  (cytoplasm)
   Genes: ECM_RS0100940 or ECM_RS0108190

29. 4-methyl-3-hydroxy-hexanoyl-ACP hydro-lyase (3HAD4M6), EC 4.2.1.59
   4-methyl-3-hydroxy-hexanoyl-ACP => 4-methyl-trans-hex-2-enoyl-ACP + H2O  (cytoplasm)

30. 4-methyl-trans-hex-2-enoyl-ACPNAD+ oxidoreductase (A-specific) (EAR4M6x), EC 1.3.1.9
   4-methyl-trans-hex-2-enoyl-ACP + H+ + NADH => 4-methyl-hexanoyl-ACP + NAD+  (cytoplasm)
   Genes: ECM_RS0100975

31. 4-methyl-hexanoyl-ACPmalonyl-[acyl-carrier-protein] C-acyltransferase (decarboxylating) (3OAS4M6), EC 2.3.1.41
   4-methyl-hexanoyl-ACP + H+ + Malonyl-[acyl-carrier protein] => 6-methyl-3-oxo-octanoyl-ACP + acyl carrier protein + CO2  (cytoplasm)
   Genes: ECM_RS0100945 and unknown gene

32. 6-methyl-3-oxo-octanoyl-ACPNADP+ oxidoreductase (3OAR6M8), EC 1.1.1.100
   6-methyl-3-oxo-octanoyl-ACP + H+ + NADPH <=> 6-methyl-3-hydroxy-octanoyl-ACP + NADP+  (cytoplasm)
   Genes: ECM_RS0100940 or ECM_RS0108190

33. 6-methyl-3-hydroxy-octanoyl-ACP hydro-lyase (3HAD6M8), EC 4.2.1.59
   6-methyl-3-hydroxy-octanoyl-ACP => 6-methyl-trans-oct-2-enoyl-ACP + H2O  (cytoplasm)

34. 6-methyl-trans-oct-2-enoyl-ACPNAD+ oxidoreductase (A-specific) (EAR6M8x), EC 1.3.1.9
   6-methyl-trans-oct-2-enoyl-ACP + H+ + NADH => 6-methyl-octanoyl-ACP + NAD+  (cytoplasm)
   Genes: ECM_RS0100975

35. 6-methyl-octanoyl-ACPmalonyl-[acyl-carrier-protein] C-acyltransferase (decarboxylating) (3OAS6M8), EC 2.3.1.41
   6-methyl-octanoyl-ACP + H+ + Malonyl-[acyl-carrier protein] => 8-methyl-3-oxo-decanoyl-ACP + acyl carrier protein + CO2  (cytoplasm)
   Genes: ECM_RS0100945 and unknown gene

36. 8-methyl-3-oxo-decanoyl-ACPNADP+ oxidoreductase (3OAR8M10), EC 1.1.1.100
   8-methyl-3-oxo-decanoyl-ACP + H+ + NADPH <=> 8-methyl-3-hydroxy-decanoyl-ACP + NADP+  (cytoplasm)
   Genes: ECM_RS0108190 or ECM_RS0100940

37. 8-methyl-3-hydroxy-decanoyl-ACP hydro-lyase (3HAD8M10), EC 4.2.1.59
   8-methyl-3-hydroxy-decanoyl-ACP => 8-methyl-trans-dec-2-enoyl-ACP + H2O  (cytoplasm)

38. 8-methyl-trans-dec-2-enoyl-ACPNAD+ oxidoreductase (A-specific) (EAR8M10x), EC 1.3.1.9
   8-methyl-trans-dec-2-enoyl-ACP + H+ + NADH => 8-methyl-decanoyl-ACP + NAD+  (cytoplasm)
   Genes: ECM_RS0100975

39. 8-methyl-decanoyl-ACPmalonyl-[acyl-carrier-protein] C-acyltransferase (decarboxylating) (3OAS8M10), EC 2.3.1.41
   8-methyl-decanoyl-ACP + H+ + Malonyl-[acyl-carrier protein] => 10-methyl-3-oxo-dodecanoyl-ACP + acyl carrier protein + CO2  (cytoplasm)
   Genes: unknown gene and ECM_RS0100945

40. 10-methyl-3-oxo-dodecanoyl-ACPNADP+ oxidoreductase (3OAR10M12), EC 1.1.1.100
   10-methyl-3-oxo-dodecanoyl-ACP + H+ + NADPH <=> 10-methyl-3-hydroxy-dodecanoyl-ACP + NADP+  (cytoplasm)
   Genes: ECM_RS0100940 or ECM_RS0108190

41. 10-methyl-3-hydroxy-dodecanoyl-ACP hydro-lyase (3HAD10M12), EC 4.2.1.59
   10-methyl-3-hydroxy-dodecanoyl-ACP => 10-methyl-trans-dodec-2-enoyl-ACP + H2O  (cytoplasm)

42. 10-methyl-trans-dodec-2-enoyl-ACPNAD+ oxidoreductase (A-specific) (EAR10M12x), EC 1.3.1.9
   10-methyl-trans-dodec-2-enoyl-ACP + H+ + NADH => 10-methyl-dodecanoyl-ACP + NAD+  (cytoplasm)
   Genes: ECM_RS0100975

43. 10-methyl-dodecanoyl-ACPmalonyl-[acyl-carrier-protein] C-acyltransferase (decarboxylating) (3OAS10M12), EC 2.3.1.41
   10-methyl-dodecanoyl-ACP + H+ + Malonyl-[acyl-carrier protein] => 12-methyl-3-oxo-tetra-decanoyl-ACP + acyl carrier protein + CO2  (cytoplasm)
   Genes: ECM_RS0100945 and unknown gene

44. 12-methyl-3-oxo-tetra-decanoyl-ACPNADP+ oxidoreductase (3OAR12M14), EC 1.1.1.100
   12-methyl-3-oxo-tetra-decanoyl-ACP + H+ + NADPH <=> 12-methyl-3-hydroxy-tetra-decanoyl-ACP + NADP+  (cytoplasm)
   Genes: ECM_RS0108190 or ECM_RS0100940

45. 12-methyl-3-hydroxy-tetra-decanoyl-ACP hydro-lyase (3HAD12M14), EC 4.2.1.59
   12-methyl-3-hydroxy-tetra-decanoyl-ACP => 12-methyl-trans-tetra-dec-2-enoyl-ACP + H2O  (cytoplasm)

46. 12-methyl-trans-tetra-dec-2-enoyl-ACPNAD+ oxidoreductase (A-specific) (EAR12M14x), EC 1.3.1.9
   12-methyl-trans-tetra-dec-2-enoyl-ACP + H+ + NADH => 12-methyl-tetra-decanoyl-ACP + NAD+  (cytoplasm)
   Genes: ECM_RS0100975

47. 12-methyl-tetra-decanoyl-ACPmalonyl-[acyl-carrier-protein] C-acyltransferase (decarboxylating) (3OAS12M14), EC 2.3.1.41
   12-methyl-tetra-decanoyl-ACP + H+ + Malonyl-[acyl-carrier protein] => 14-methyl-3-oxo-hexa-decanoyl-ACP + acyl carrier protein + CO2  (cytoplasm)
   Genes: ECM_RS0100945 and unknown gene

48. 14-methyl-3-oxo-hexa-decanoyl-ACPNADP+ oxidoreductase (3OAR14M16), EC 1.1.1.100
   14-methyl-3-oxo-hexa-decanoyl-ACP + H+ + NADPH <=> 14-methyl-3-hydroxy-hexa-decanoyl-ACP + NADP+  (cytoplasm)
   Genes: ECM_RS0100940 or ECM_RS0108190

49. 14-methyl-3-hydroxy-hexa-decanoyl-ACP hydro-lyase (3HAD14M16), EC 4.2.1.59
   14-methyl-3-hydroxy-hexa-decanoyl-ACP => 14-methyl-trans-hexa-dec-2-enoyl-ACP + H2O  (cytoplasm)

50. 14-methyl-trans-hexa-dec-2-enoyl-ACPNAD+ oxidoreductase (A-specific) (EAR14M16x), EC 1.3.1.9
   14-methyl-trans-hexa-dec-2-enoyl-ACP + H+ + NADH => 14-methyl-hexa-decanoyl-ACP + NAD+  (cytoplasm)
   Genes: ECM_RS0100975

51. enoyl-[acyl-carrier-protein] reductase (NADH) (n-C10:0) (EAR100x), EC 1.3.1.9
   H+ + NADH + trans-Dec-2-enoyl-[acyl-carrier protein] => Decanoyl-ACP (n-C10:0ACP) + NAD+  (cytoplasm)
   Genes: ECM_RS0100975

52. 3-oxoacyl-[acyl-carrier-protein] synthase (n-C12:0) (3OAS120), EC 2.3.1.41
   Decanoyl-ACP (n-C10:0ACP) + H+ + Malonyl-[acyl-carrier protein] => 3-Oxododecanoyl-[acyl-carrier protein] + acyl carrier protein + CO2  (cytoplasm)
   Genes: unknown gene and ECM_RS0100945

53. 3-oxoacyl-[acyl-carrier-protein] reductase (n-C12:0) (3OAR120), EC 1.1.1.100
   3-Oxododecanoyl-[acyl-carrier protein] + H+ + NADPH <=> (R)-3-Hydroxydodecanoyl-[acyl-carrier protein] + NADP+  (cytoplasm)
   Genes: ECM_RS0100940 or ECM_RS0108190

54. 10-methyl-trans-undec-2-enoyl-ACPNAD+ oxidoreductase (A-specific) (EAR10M11x), EC 1.3.1.9
   10-methyl-trans-undec-2-enoyl-ACP + H+ + NADH => 10-methyl-undecanoyl-ACP + NAD+  (cytoplasm)
   Genes: ECM_RS0100975

55. 10-methyl-undecanoyl-ACPmalonyl-[acyl-carrier-protein] C-acyltransferase (decarboxylating) (3OAS10M11), EC 2.3.1.41
   10-methyl-undecanoyl-ACP + H+ + Malonyl-[acyl-carrier protein] => 12-methyl-3-oxo-tridecanoyl-ACP + acyl carrier protein + CO2  (cytoplasm)
   Genes: unknown gene and ECM_RS0100945

56. 12-methyl-3-oxo-tridecanoyl-ACPNADP+ oxidoreductase (3OAR12M13), EC 1.1.1.100
   12-methyl-3-oxo-tridecanoyl-ACP + H+ + NADPH <=> 12-methyl-3-hydroxy-tridecanoyl-ACP + NADP+  (cytoplasm)
   Genes: ECM_RS0108190 or ECM_RS0100940

57. enoyl-[acyl-carrier-protein] reductase (NADH) (n-C12:0) (EAR120x), EC 1.3.1.9
   H+ + NADH + trans-Dodec-2-enoyl-[acyl-carrier protein] => Dodecanoyl-ACP (n-C12:0ACP) + NAD+  (cytoplasm)
   Genes: ECM_RS0100975

58. 3-oxoacyl-[acyl-carrier-protein] synthase (n-C14:0) (3OAS140), EC 2.3.1.41
   Dodecanoyl-ACP (n-C12:0ACP) + H+ + Malonyl-[acyl-carrier protein] => 3-Oxotetradecanoyl-[acyl-carrier protein] + acyl carrier protein + CO2  (cytoplasm)
   Genes: ECM_RS0100945 and unknown gene

59. 3-oxoacyl-[acyl-carrier-protein] reductase (n-C14:0) (3OAR140), EC 1.1.1.100
   3-Oxotetradecanoyl-[acyl-carrier protein] + H+ + NADPH <=> (R)-3-Hydroxytetradecanoyl-[acyl-carrier protein] + NADP+  (cytoplasm)
   Genes: ECM_RS0100940 or ECM_RS0108190

60. 12-methyl-trans-tridec-2-enoyl-ACPNAD+ oxidoreductase (A-specific) (EAR12M13x), EC 1.3.1.9
   12-methyl-trans-tridec-2-enoyl-ACP + H+ + NADH => 12-methyl-tridecanoyl-ACP + NAD+  (cytoplasm)
   Genes: ECM_RS0100975

61. 12-methyl-tridecanoyl-ACPmalonyl-[acyl-carrier-protein] C-acyltransferase (decarboxylating) (3OAS12M13), EC 2.3.1.41
   12-methyl-tridecanoyl-ACP + H+ + Malonyl-[acyl-carrier protein] => 14-methyl-3-oxo-pentadecanoyl-ACP + acyl carrier protein + CO2  (cytoplasm)
   Genes: ECM_RS0100945 and unknown gene

62. 14-methyl-3-oxo-pentadecanoyl-ACPNADP+ oxidoreductase (3OAR14M15), EC 1.1.1.100
   14-methyl-3-oxo-pentadecanoyl-ACP + H+ + NADPH <=> 14-methyl-3-hydroxy-pentadecanoyl-ACP + NADP+  (cytoplasm)
   Genes: ECM_RS0108190 or ECM_RS0100940

63. enoyl-[acyl-carrier-protein] reductase (NADH) (n-C14:0) (EAR140x), EC 1.3.1.9
   H+ + NADH + trans-Tetradec-2-enoyl-[acyl-carrier protein] => Myristoyl-ACP (n-C14:0ACP) + NAD+  (cytoplasm)
   Genes: ECM_RS0100975

64. 3-oxoacyl-[acyl-carrier-protein] synthase (n-C16:0) (3OAS160), EC 2.3.1.41
   H+ + Malonyl-[acyl-carrier protein] + Myristoyl-ACP (n-C14:0ACP) => 3-Oxohexadecanoyl-[acyl-carrier protein] + acyl carrier protein + CO2  (cytoplasm)
   Genes: ECM_RS0100945 and unknown gene

65. 3-oxoacyl-[acyl-carrier-protein] reductase (n-C16:0) (3OAR160), EC 1.1.1.100
   3-Oxohexadecanoyl-[acyl-carrier protein] + H+ + NADPH <=> R-3-hydroxypalmitoyl-[acyl-carrier protein] + NADP+  (cytoplasm)
   Genes: ECM_RS0108190 or ECM_RS0100940

66. 14-methyl-trans-pentadec-2-enoyl-ACPNAD+ oxidoreductase (A-specific) (EAR14M15x), EC 1.3.1.9
   14-methyl-trans-pentadec-2-enoyl-ACP + H+ + NADH => 14-methyl-pentadecanoyl-ACP + NAD+  (cytoplasm)
   Genes: ECM_RS0100975

67. enoyl-[acyl-carrier-protein] reductase (NADH) (n-C16:0) (EAR160x), EC 1.3.1.9
   H+ + NADH + trans-Hexadec-2-enoyl-[acyl-carrier protein] => NAD+ + Palmitoyl-ACP (n-C16:0ACP)  (cytoplasm)
   Genes: ECM_RS0100975

68. 3-oxoacyl-[acyl-carrier-protein] synthase (n-C18:0) (3OAS180), EC 2.3.1.41
   H+ + Malonyl-[acyl-carrier protein] + Palmitoyl-ACP (n-C16:0ACP) => 3-Oxooctadecanoyl-[acyl-carrier protein] + acyl carrier protein + CO2  (cytoplasm)
   Genes: ECM_RS0100945 and unknown gene

69. 3-oxoacyl-[acyl-carrier-protein] reductase (n-C18:0) (3OAR180), EC 1.1.1.100
   3-Oxooctadecanoyl-[acyl-carrier protein] + H+ + NADPH <=> (R)-3-Hydroxyoctadecanoyl-[acyl-carrier protein] + NADP+  (cytoplasm)
   Genes: ECM_RS0108190 or ECM_RS0100940

70. enoyl-[acyl-carrier-protein] reductase (NADH) (n-C18:0) (EAR180x), EC 1.3.1.9
   H+ + NADH + trans-octadec-2-enoyl-[acyl-carrier protein] => NAD+ + Octadecanoyl-ACP (n-C18:0ACP)  (cytoplasm)
   Genes: ECM_RS0100975

71. enoyl-[acyl-carrier-protein] reductase (NADH) (n-C4:0) (EAR40x), EC 1.3.1.9
   But-2-enoyl-[acyl-carrier protein] + H+ + NADH => Butyryl-ACP (n-C4:0ACP) + NAD+  (cytoplasm)
   Genes: ECM_RS0100975

72. 3-oxoacyl-[acyl-carrier-protein] synthase (n-C6:0) (3OAS60), EC 2.3.1.41
   Butyryl-ACP (n-C4:0ACP) + H+ + Malonyl-[acyl-carrier protein] => 3-Oxohexanoyl-[acyl-carrier protein] + acyl carrier protein + CO2  (cytoplasm)
   Genes: ECM_RS0100945 and unknown gene

73. 3-oxoacyl-[acyl-carrier-protein] reductase (n-C6:0) (3OAR60), EC 1.1.1.100
   3-Oxohexanoyl-[acyl-carrier protein] + H+ + NADPH <=> (R)-3-Hydroxyhexanoyl-[acyl-carrier protein] + NADP+  (cytoplasm)
   Genes: ECM_RS0100940 or ECM_RS0108190

74. 4-methyl-trans-pent-2-enoyl-ACPNAD+ oxidoreductase (A-specific) (EAR4M5x), EC 1.3.1.9
   4-methyl-trans-pent-2-enoyl-ACP + H+ + NADH => 4-methyl-pentanoyl-ACP + NAD+  (cytoplasm)
   Genes: ECM_RS0100975

75. 4-methyl-pentanoyl-ACPmalonyl-[acyl-carrier-protein] C-acyltransferase (decarboxylating) (3OAS4M5), EC 2.3.1.41
   4-methyl-pentanoyl-ACP + H+ + Malonyl-[acyl-carrier protein] => 6-methyl-3-oxo-heptanoyl-ACP + acyl carrier protein + CO2  (cytoplasm)
   Genes: unknown gene and ECM_RS0100945

76. 6-methyl-3-oxo-heptanoyl-ACPNADP+ oxidoreductase (3OAR6M7), EC 1.1.1.100
   6-methyl-3-oxo-heptanoyl-ACP + H+ + NADPH <=> 6-methyl-3-hydroxy-heptanoyl-ACP + NADP+  (cytoplasm)
   Genes: ECM_RS0108190 or ECM_RS0100940

77. enoyl-[acyl-carrier-protein] reductase (NADH) (n-C6:0) (EAR60x), EC 1.3.1.9
   H+ + NADH + trans-Hex-2-enoyl-[acyl-carrier protein] => Hexanoyl-ACP (n-C6:0ACP) + NAD+  (cytoplasm)
   Genes: ECM_RS0100975

78. 3-oxoacyl-[acyl-carrier-protein] synthase (n-C8:0) (3OAS80), EC 2.3.1.41
   H+ + Hexanoyl-ACP (n-C6:0ACP) + Malonyl-[acyl-carrier protein] => 3-Oxooctanoyl-[acyl-carrier protein] + acyl carrier protein + CO2  (cytoplasm)
   Genes: ECM_RS0100945 and unknown gene

79. 3-oxoacyl-[acyl-carrier-protein] reductase (n-C8:0) (3OAR80), EC 1.1.1.100
   3-Oxooctanoyl-[acyl-carrier protein] + H+ + NADPH <=> (R)-3-Hydroxyoctanoyl-[acyl-carrier protein] + NADP+  (cytoplasm)
   Genes: ECM_RS0100940 or ECM_RS0108190

80. 6-methyl-trans-hept-2-enoyl-ACPNAD+ oxidoreductase (A-specific) (EAR6M7x), EC 1.3.1.9
   6-methyl-trans-hept-2-enoyl-ACP + H+ + NADH => 6-methyl-heptanoyl-ACP + NAD+  (cytoplasm)
   Genes: ECM_RS0100975

81. 6-methyl-heptanoyl-ACPmalonyl-[acyl-carrier-protein] C-acyltransferase (decarboxylating) (3OAS6M7), EC 2.3.1.41
   6-methyl-heptanoyl-ACP + H+ + Malonyl-[acyl-carrier protein] => 8-methyl-3-oxo-nonanoyl-ACP + acyl carrier protein + CO2  (cytoplasm)
   Genes: ECM_RS0100945 and unknown gene

82. 8-methyl-3-oxo-nonanoyl-ACPNADP+ oxidoreductase (3OAR8M9), EC 1.1.1.100
   8-methyl-3-oxo-nonanoyl-ACP + H+ + NADPH <=> 8-methyl-3-hydroxy-nonanoyl-ACP + NADP+  (cytoplasm)
   Genes: ECM_RS0100940 or ECM_RS0108190

83. enoyl-[acyl-carrier-protein] reductase (NADH) (n-C8:0) (EAR80x), EC 1.3.1.9
   H+ + NADH + trans-Oct-2-enoyl-[acyl-carrier protein] => NAD+ + Octanoyl-ACP (n-C8:0ACP)  (cytoplasm)
   Genes: ECM_RS0100975

84. 3-oxoacyl-[acyl-carrier-protein] synthase (n-C10:0) (3OAS100), EC 2.3.1.41
   H+ + Malonyl-[acyl-carrier protein] + Octanoyl-ACP (n-C8:0ACP) => 3-Oxodecanoyl-[acyl-carrier protein] + acyl carrier protein + CO2  (cytoplasm)
   Genes: unknown gene and ECM_RS0100945

85. 3-oxoacyl-[acyl-carrier-protein] reductase (n-C10:0) (3OAR100), EC 1.1.1.100
   3-Oxodecanoyl-[acyl-carrier protein] + H+ + NADPH <=> (R)-3-Hydroxydecanoyl-[acyl-carrier protein] + NADP+  (cytoplasm)
   Genes: ECM_RS0108190 or ECM_RS0100940

86. 8-methyl-trans-non-2-enoyl-ACPNAD+ oxidoreductase (A-specific) (EAR8M9x), EC 1.3.1.9
   8-methyl-trans-non-2-enoyl-ACP + H+ + NADH => 8-methyl-nonanoyl-ACP + NAD+  (cytoplasm)
   Genes: ECM_RS0100975

87. 8-methyl-nonanoyl-ACPmalonyl-[acyl-carrier-protein] C-acyltransferase (decarboxylating) (3OAS8M9), EC 2.3.1.41
   8-methyl-nonanoyl-ACP + H+ + Malonyl-[acyl-carrier protein] => 10-methyl-3-oxo-undecanoyl-ACP + acyl carrier protein + CO2  (cytoplasm)
   Genes: ECM_RS0100945 and unknown gene

88. 10-methyl-3-oxo-undecanoyl-ACPNADP+ oxidoreductase (3OAR10M11), EC 1.1.1.100
   10-methyl-3-oxo-undecanoyl-ACP + H+ + NADPH <=> 10-methyl-3-hydroxy-undecanoyl-ACP + NADP+  (cytoplasm)
   Genes: ECM_RS0108190 or ECM_RS0100940

89. 3-hydroxyacyl-CoA dehydrogenase (acetoacetyl-CoA) (HACD1), EC 1.1.1.35
   Acetoacetyl-CoA + H+ + NADH <=> (S)-3-hydroxybutanoyl-CoA(4-) + NAD+  (cytoplasm)
   Genes: (ECM_RS0102235 and unknown gene) or ECM_RS0102235

90. 3-hydroxyacyl-CoA dehydrogenase (3-oxohexanoyl-CoA) (HACD2), EC 1.1.1.35
   3-Oxohexanoyl-CoA + H+ + NADH <=> (S)-3-Hydroxyhexanoyl-CoA + NAD+  (cytoplasm)
   Genes: (unknown gene and ECM_RS0102235) or ECM_RS0102235

91. 3-hydroxyacyl-CoA dehydrogenase (3-oxooctanoyl-CoA) (HACD3), EC 1.1.1.35
   3-Oxooctanoyl-CoA + H+ + NADH <=> (S)-3-Hydroxyoctanoyl-CoA + NAD+  (cytoplasm)
   Genes: (unknown gene and ECM_RS0102235) or ECM_RS0102235

92. 3-hydroxyacyl-CoA dehydrogenase (3-oxodecanoyl-CoA) (HACD4), EC 1.1.1.35
   3-Oxodecanoyl-CoA + H+ + NADH <=> (S)-3-Hydroxydecanoyl-CoA + NAD+  (cytoplasm)
   Genes: (unknown gene and ECM_RS0102235) or ECM_RS0102235

93. 3-hydroxyacyl-CoA dehydrogenase (3-oxododecanoyl-CoA) (HACD5), EC 1.1.1.35
   3-Oxododecanoyl-CoA + H+ + NADH <=> (S)-3-Hydroxydodecanoyl-CoA + NAD+  (cytoplasm)
   Genes: (ECM_RS0102235 and unknown gene) or ECM_RS0102235

94. 3-hydroxyacyl-CoA dehydrogenase (3-oxotetradecanoyl-CoA) (HACD6), EC 1.1.1.35
   3-Oxotetradecanoyl-CoA + H+ + NADH <=> (S)-3-Hydroxytetradecanoyl-CoA + NAD+  (cytoplasm)
   Genes: (ECM_RS0102235 and unknown gene) or ECM_RS0102235

95. 3-hydroxyacyl-CoA dehydrogenase (3-oxohexadecanoyl-CoA) (HACD7), EC 1.1.1.35
   3-oxopalmitoyl-CoA(4-) + H+ + NADH <=> (S)-3-Hydroxyhexadecanoyl-CoA + NAD+  (cytoplasm)
   Genes: (unknown gene and ECM_RS0102235) or ECM_RS0102235

96. 3-hydroxyacyl-CoA dehydrogenase (2-Methylacetoacetyl-CoA) (HACD9), EC 1.1.1.35
   (2S,3S)-3-hydroxy-2-methylbutanoyl-CoA(4-) + NAD+ <=> 2-methylacetoacetyl-CoA(4-) + H+ + NADH  (cytoplasm)
   Genes: (ECM_RS0102235 and unknown gene) or ECM_RS0102235

97. 3-hydroxyadipyl-CoA dehydrogenase (NADH) (HADPCOADH3), EC 1.1.1.35
   (3S)-3-Hydroxyadipyl-CoA + NAD+ => H+ + NADH + 3-Oxoadipyl-CoA  (cytoplasm)
   Genes: (unknown gene and ECM_RS0102235) or ECM_RS0102235

98. beta-ketoacyl-ACP synthase (KAS14), EC 2.3.1.41
   Acetyl-ACP + H+ + Malonyl-[acyl-carrier protein] => acyl carrier protein + Acetoacetyl-ACP + CO2  (cytoplasm)
   Genes: ECM_RS0100945 and unknown gene

99. 3-oxoacyl-[acyl-carrier-protein] reductase (n-C4:0) (3OAR40), EC 1.1.1.100
   Acetoacetyl-ACP + H+ + NADPH <=> (3R)-3-Hydroxyacyl-[acyl-carrier protein] + NADP+  (cytoplasm)
   Genes: ECM_RS0100940 or ECM_RS0108190

100. Fatty acid biosynthesis (n-C18:0) (C180SN)
   Acetoacetyl-ACP + 23 H+ + 7 Malonyl-[acyl-carrier protein] + 16 NADPH => 7 acyl carrier protein + 7 CO2 + 8 H2O + 16 NADP+ + Octadecanoyl-ACP (n-C18:0ACP)  (cytoplasm)